Polycyclic aromatic hydrocarbon degradation in Bacteroides thetaiotaomicron (strain ATCC 29148 / DSM 2079 / NCTC 10582 / E50 / VPI-5482)
Subsystem of Path2Models BMID000000141726, a genome-scale metabolic model of Bacteroides thetaiotaomicron (strain ATCC 29148 / DSM 2079 / NCTC 10582 / E50 / VPI-5482). It holds 4 reactions and 2 genes.
The model assigns no subsystems; reactions are grouped by the KEGG pathway of their KEGG reaction, so a group may be only a fragment of its pathway. Arrows are two-way because the pipeline did not curate directions.

1. R05657, EC 2.1.1.-
   1-phenanthrol + CH3-R ⇌ L-argininium(1+) + 1-methoxyphenanthrene  (intracellular)
   Genes: BT_2840 or BT_4513

2. R09180, EC 2.1.1.-
   CH3-R + 1-Hydroxy-6-methoxypyrene ⇌ 1,6-Dimethoxypyrene + L-argininium(1+)  (intracellular)
   Genes: BT_2840 or BT_4513

3. R09177, EC 2.1.1.-
   H(+) + S-adenosyl-L-homocysteine + 1-Methoxypyrene ⇌ S-adenosyl-L-methionine + 1-Hydroxypyrene  (intracellular)
   Genes: BT_2840 or BT_4513

4. Protocatechuate:oxygen 3,4-oxidoreductase (decyclizing), EC 1.13.11.3
   2 H(+) + 3-carboxy-cis,cis-muconate(3-) ⇌ 3,4-dihydroxybenzoate + dioxygen  (intracellular)

Genes: BT_2840, BT_4513